One subsystem of AGORA2 Staphylococcus aureus M1083, a genome-scale metabolic model of Staphylococcus aureus M1083, version 2.01: 3 reactions and 1 gene.

- 4-Hydroxymethylsalicylate + 2 H+ + NADH + O2 -> 4-Hydroxymethylcatechol + CO2 + H2O + NAD+ in the cytosol. salicylate,NADH:oxygen oxidoreductase (EC 1.14.13.1), encoded by WW3_RS14865.
- 2 H+ + m-Cresotic acid + NADH + O2 -> 4-Methylcatechol + CO2 + H2O + NAD+ in the cytosol. salicylate,NADH:oxygen oxidoreductase (EC 1.14.13.1), encoded by WW3_RS14865.
- 3-Methylsalicylate + 2 H+ + NADH + O2 -> 3-Methylcatechol + CO2 + H2O + NAD+ in the cytosol. salicylate,NADH:oxygen oxidoreductase (EC 1.14.13.1), encoded by WW3_RS14865.

Subsystem: Naphthalene degradation